A KEGG organism pathway
Organism: Nocardia seriolae (Prokaryotes > Bacteria > Actinomycetota > Nocardia)
Genes are placed on KEGG's reference pathway by orthology. The organism may not use every step.

## Reaction sequence 1
(1) D-Fructose 6-phosphate => D-Glucosamine 6-phosphate. L-Glutamine + D-Fructose 6-phosphate <=> L-Glutamate + D-Glucosamine 6-phosphate (R00768, EC 2.6.1.16). Catalysed by glutamine---fructose-6-phosphate transaminase (isomerizing): glmS (NS506_00647), NS506_07457.
(2) D-Glucosamine 6-phosphate => alpha-D-Glucosamine 1-phosphate. alpha-D-Glucosamine 1-phosphate <=> D-Glucosamine 6-phosphate (R02060, EC 5.4.2.10). Catalysed by phosphoglucosamine mutase: glmM (NS506_07465).
(3) alpha-D-Glucosamine 1-phosphate => N-Acetyl-alpha-D-glucosamine 1-phosphate. Acetyl-CoA + alpha-D-Glucosamine 1-phosphate <=> CoA + N-Acetyl-alpha-D-glucosamine 1-phosphate (R05332, EC 2.3.1.157). Catalysed by bifunctional UDP-N-acetylglucosamine pyrophosphorylase / glucosamine-1-phosphate N-acetyltransferase: glmU (NS506_01665).
(4) N-Acetyl-alpha-D-glucosamine 1-phosphate => UDP-N-acetyl-alpha-D-glucosamine. UTP + N-Acetyl-alpha-D-glucosamine 1-phosphate <=> Diphosphate + UDP-N-acetyl-alpha-D-glucosamine (R00416, EC 2.7.7.23). Catalysed by bifunctional UDP-N-acetylglucosamine pyrophosphorylase / glucosamine-1-phosphate N-acetyltransferase: glmU.
(5) UDP-N-acetyl-alpha-D-glucosamine => UDP-N-acetyl-3-(1-carboxyvinyl)-D-glucosamine. Phosphoenolpyruvate + UDP-N-acetyl-alpha-D-glucosamine <=> UDP-N-acetyl-3-(1-carboxyvinyl)-D-glucosamine + Orthophosphate (R00660, EC 2.5.1.7). Catalysed by UDP-N-acetylglucosamine 1-carboxyvinyltransferase: murA (NS506_07189).
(6) UDP-N-acetyl-3-(1-carboxyvinyl)-D-glucosamine => UDP-N-acetylmuramate. UDP-N-acetylmuramate + NAD+ <=> UDP-N-acetyl-3-(1-carboxyvinyl)-D-glucosamine + NADH + H+ (R03191, EC 1.3.1.98). Catalysed by UDP-N-acetylmuramate dehydrogenase: murB (NS506_00177). Alternatively: UDP-N-acetylmuramate + NADP+ <=> UDP-N-acetyl-3-(1-carboxyvinyl)-D-glucosamine + NADPH + H+ (R03192, EC 1.3.1.98). Catalysed by UDP-N-acetylmuramate dehydrogenase: murB.

## Reaction sequence 2
(1) alpha-D-Glucose => alpha-D-Glucose 6-phosphate. ATP + alpha-D-Glucose <=> ADP + alpha-D-Glucose 6-phosphate (R01786, EC 2.7.1.2). Catalysed by glucokinase: NS506_00162, NS506_02334, NS506_03327. Alternatively: Polyphosphate + alpha-D-Glucose <=> Polyphosphate + alpha-D-Glucose 6-phosphate (R02189, EC 2.7.1.63). Catalysed by polyphosphate glucokinase: ppgK (NS506_05876).
(2) alpha-D-Glucose 6-phosphate => D-Glucose 1-phosphate. D-Glucose 1-phosphate <=> alpha-D-Glucose 6-phosphate (R00959, EC 5.4.2.2). Catalysed by phosphoglucomutase: NS506_02588.
(3) D-Glucose 1-phosphate => UDP-glucose. UTP + D-Glucose 1-phosphate <=> Diphosphate + UDP-glucose (R00289, EC 2.7.7.9). Catalysed by UTP--glucose-1-phosphate uridylyltransferase: ugp2 (NS506_01538), NS506_03374.

## Reaction sequence 3
(1) D-Glucose 1-phosphate => dTDP-glucose. dTTP + D-Glucose 1-phosphate <=> Diphosphate + dTDP-glucose (R02328, EC 2.7.7.24). Catalysed by glucose-1-phosphate thymidylyltransferase: rfbA (NS506_00820).
(2) dTDP-glucose => dTDP-4-oxo-6-deoxy-D-glucose. dTDP-glucose <=> dTDP-4-oxo-6-deoxy-D-glucose + H2O (R06513, EC 4.2.1.46). Catalysed by dTDP-glucose 4,6-dehydratase: rfbB (NS506_00823).
(3) dTDP-4-oxo-6-deoxy-D-glucose <=> dTDP-4-dehydro-beta-L-rhamnose (R06514, EC 5.1.3.13). Catalysed by dTDP-4-dehydrorhamnose 3,5-epimerase: rfbC (NS506_00819), NS506_05378.
(4) dTDP-4-dehydro-beta-L-rhamnose => dTDP-L-rhamnose. dTDP-L-rhamnose + NADP+ <=> dTDP-4-dehydro-beta-L-rhamnose + NADPH + H+ (R02777, EC 1.1.1.133). Catalysed by dTDP-4-dehydrorhamnose reductase: rfbD (NS506_02057).

## Reaction sequence 4
(1) D-Fructose 6-phosphate <=> D-Mannose 6-phosphate. D-Mannose 6-phosphate <=> D-Fructose 6-phosphate (R00772, EC 5.3.1.8). Catalysed by mannose-6-phosphate isomerase: manA (NS506_02065).
(2) D-Mannose 6-phosphate <=> D-Mannose 1-phosphate (R01818, EC 5.4.2.8). Catalysed by phosphomannomutase: manB (NS506_02067), NS506_07337.
(3) D-Mannose 1-phosphate => GDP-mannose. GTP + D-Mannose 1-phosphate <=> Diphosphate + GDP-mannose (R00885, EC 2.7.7.13). Catalysed by mannose-1-phosphate guanylyltransferase: gmpP (NS506_02059).

## Reaction sequence 5
(1) GDP-mannose => GDP-4-dehydro-6-deoxy-D-mannose. GDP-mannose <=> GDP-4-dehydro-6-deoxy-D-mannose + H2O (R00888, EC 4.2.1.47). Catalysed by GDPmannose 4,6-dehydratase: gmdS (NS506_02475).
(2) GDP-4-dehydro-6-deoxy-D-mannose => GDP-L-fucose. GDP-L-fucose + NADP+ <=> GDP-4-dehydro-6-deoxy-D-mannose + NADPH + H+ (R05692, EC 1.1.1.271). Catalysed by GDP-L-fucose synthase: NS506_02476.

## Reaction sequence 6
(1) UDP-glucose <=> UDP-alpha-D-galactose (R00291, EC 5.1.3.2). Catalysed by UDP-glucose 4-epimerase: galE (NS506_00142), NS506_05979.
(2) UDP-alpha-D-galactose <=> UDP-alpha-D-galactofuranose (R00505, EC 5.4.99.9). Catalysed by UDP-galactopyranose mutase: NS506_00778.

## Further reactions
D-Glucose 1-phosphate => CDP-glucose. CTP + D-Glucose 1-phosphate <=> Diphosphate + CDP-glucose (R00956, EC 2.7.7.33). Catalysed by glucose-1-phosphate cytidylyltransferase: rfbF (NS506_05374).
dTDP-4-oxo-6-deoxy-D-glucose => dTDP-4-amino-4,6-dideoxy-D-galactose. dTDP-4-amino-4,6-dideoxy-D-galactose + 2-Oxoglutarate <=> dTDP-4-oxo-6-deoxy-D-glucose + L-Glutamate (R04438, EC 2.6.1.59). Catalysed by dTDP-4-amino-4,6-dideoxygalactose transaminase: NS506_05711.
UDP-glucose => UDP-glucuronate. UDP-glucose + H2O + 2 NAD+ <=> UDP-glucuronate + 2 NADH + 2 H+ (R00286, EC 1.1.1.22). Catalysed by UDPglucose 6-dehydrogenase: algD (NS506_01240).
alpha-D-Galactose => alpha-D-Galactose 1-phosphate. ATP + alpha-D-Galactose <=> ADP + alpha-D-Galactose 1-phosphate (R01092, EC 2.7.1.6). Catalysed by galactokinase: galK (NS506_02513).
D-Glucose 1-phosphate => ADP-glucose. ATP + D-Glucose 1-phosphate <=> Diphosphate + ADP-glucose (R00948, EC 2.7.7.27). Catalysed by glucose-1-phosphate adenylyltransferase: glgC (NS506_01932).
dTDP-6-deoxy-beta-L-talose <=> dTDP-L-rhamnose (R10279, EC 5.1.3.25). Catalysed by dTDP-L-rhamnose 4-epimerase: NS506_05701, NS506_07487.
alpha-D-Glucose 6-phosphate <=> D-Fructose 6-phosphate (R13199, EC 5.3.1.9). Catalysed by glucose-6-phosphate isomerase: NS506_01498.
UDP-L-arabinose <=> UDP-L-arabinofuranose (R09009, EC 5.4.99.9). Catalysed by UDP-galactopyranose mutase: NS506_00778.

This pathway is Biosynthesis of nucleotide sugars - Nocardia seriolae.
KEGG pathway nsr01250
Class: Pathway map

## Modules complete in this genome
UDP-Glc biosynthesis, Glc => UDP-Glc (M00549)
dTDP-L-Rha biosynthesis, Glc-1P => dTDP-L-Rha (M00793)
UDP-GlcNAc biosynthesis, prokaryotes, Fru-6P => UDP-GlcNAc (M00909)
UDP-MurNAc biosynthesis, Fru-6P => UDP-MurNAc (M00995)
GDP-L-Fuc biosynthesis, GDP-Man => GDP-L-Fuc (M01016)
UDP-Galf biosynthesis, UDP-Glc => UDP-Galf (M01004)
GDP-Man biosynthesis, Fru-6P => GDP-Man (M01000)
